Citrate cycle (TCA cycle) in Legionella pneumophila subsp. fraseri
Subsystem of 91892.16 (emmamglass/PATHGENN), a genome-scale metabolic model of Legionella pneumophila subsp. fraseri. It holds 13 reactions and 18 genes.
The model file names no subsystems; reactions are grouped by the subsystem or pathway that their identifiers have in BiGG, VMH, KEGG or MetaCyc, so a group may be only a fragment of its pathway.
Identifiers like lpg:BB562_15910 are KEGG genes, often of other species, which seem to stand in for this genome's matching genes.

1. Complex_II (rxn30643_c), EC 1.3.5.1
   Q + Succinate <=> Fumarate + QH2  (cytosol)
   Genes: lpg:BB562_15910 or lpn:lpg0531 or lph:LPV_0637 or lpn:lpg0530 or lpo:LPO_0604

2. Fumarate Hydratase (rxn33856_c), EC 4.2.1.2
   L-Malate <=> H2O + Fumarate  (cytosol)
   Genes: lpf:lpl2866

3. Succinate Thiokinase (rxn28991_c), EC 6.2.1.5
   ATP + CoA + Succinate <=> ADP + Phosphate + Succinyl-CoA  (cytosol)
   Genes: lpu:LPE509_02680 or lpn:lpg0535

4. 2-oxoacid dehydrogenase family protein (rxn31235_c), EC 2.3.1.61
   Succinyl-CoA + Dihydrolipoamide-E <=> S-Succinyldihydrolipoamide-E + CoA  (cytosol)
   Genes: lpn:lpg0533

5. 2-oxoglutarate dehydrogenase E1 component, putative / oxoglutarate decarboxylase, putative / alpha-ketoglutaric dehydrogenase, putative (rxn31243_c), EC 1.2.4.2
   3-Carboxy-1-hydroxypropyl-ThPP + Enzyme N6-(lipoyl)lysine <=> S-Succinyldihydrolipoamide-E + TPP  (cytosol)
   Genes: lpn:lpg0532

6. 2-Oxoglutarate Dehydrogenase E1 Component, Putative / Oxoglutarate Decarboxylase, Putative / Alpha-Ketoglutaric Dehydrogenase, Putative (rxn31217_c), EC 1.2.4.2
   2-Oxoglutarate + TPP + H+ => 3-Carboxy-1-hydroxypropyl-ThPP + CO2  (cytosol)
   Genes: lpn:lpg0532

7. Pyruvic Carboxylase (rxn28116_c), EC 6.4.1.1
   ATP + Pyruvate + H2CO3 => ADP + Phosphate + Oxaloacetate + H+  (cytosol)
   Genes: lpc:LPC_2878 or lpn:lpg2664

8. Citrate Synthase (rxn34204_c), EC 2.3.3.1, 2.3.3.16, 2.3.3.3
   H2O + Acetyl-CoA + Oxaloacetate => CoA + H+ + Citrate  (cytosol)
   Genes: lpn:lpg1415

9. Aconitate Hydratase (rxn33231_c), EC 4.2.1.3, 4.2.1.4
   Citrate <=> H2O + cis-Aconitate  (cytosol)
   Genes: hyf:DTO96_101282 or lpn:lpg1690

10. Aconitate Hydratase, Cytoplasmic, Putative / Citrate Hydro-Lyase/Aconitase, Putative (rxn34304_c), EC 4.2.1.3
   cis-Aconitate + H2O <=> Isocitrate  (cytosol)
   Genes: hyf:DTO96_101282 or lpn:lpg1690

11. Isocitrate:Nadp+ Oxidoreductase (rxn32171_c), EC 1.1.1.42
   Isocitrate + NADP <=> NADPH + H+ + Oxalosuccinate  (cytosol)
   Genes: btr:BT_2082 or lph:LPV_0942

12. IDH (ambiguous) (rxn25051_c), EC 1.1.1.42, 4.1.1.-
   Oxalosuccinate + H+ => CO2 + 2-Oxoglutarate  (cytosol)
   Genes: btr:BT_2082 or lph:LPV_0942

13. Malate Dehydrogenase (Nad) (rxn34245_c), EC 1.1.1.299, 1.1.1.37
   NAD + L-Malate <=> NADH + Oxaloacetate + H+  (cytosol)
   Genes: lpn:lpg2352